CP050291 (sDiegoMart/coralme): Murein Biosynthesis
Organism: an organism or community that the file does not name
12 reactions and 9 genes.
The model file names no subsystems; reactions are grouped by the subsystem or pathway that their identifiers have in BiGG, VMH, KEGG or MetaCyc, so a group may be only a fragment of its pathway.

1. Murein D,D-carboxypeptidase (murein5p3p) (periplasm), EC 3.4.16.4, 3.4.21.-
   H2O + Two linked disacharide pentapeptide and tripeptide murein units (uncrosslinked, middle of chain) => D-Alanine + Two linked disacharide tetrapeptide and tripeptide murein units (uncrosslinked, middle of chain)  (periplasm)
   Genes: G_PA14_12100 [HAV28_22370] or G_PA14_24690 [HAV28_17685]

2. Murein polymerizing transglycosylase, EC 2.4.1.-, 2.4.1.129
   2 Undecaprenyl-diphospho-N-acetylmuramoyl-(N-acetylglucosamine)-L-ala-D-glu-meso-2,6-diaminopimeloyl-D-ala-D-ala [cytosol] => 2 H+ [cytosol] + 2 Undecaprenyl diphosphate [cytosol] + Two linked disacharide pentapeptide murein units (uncrosslinked, middle of chain) [periplasm]
   Genes: (G_PA14_62200 [HAV28_21675] and G_PA14_57360 [HAV28_20855] and G_PA14_60390 [HAV28_03215]) or (G_PA14_66670 [HAV28_01615] and G_PA14_57360 [HAV28_20855] and G_PA14_60390 [HAV28_03215]) or (G_PA14_04950 [HAV28_01500] and G_PA14_57360 [HAV28_20855] and G_PA14_60390 [HAV28_03215])

3. Murein crosslinking transpeptidase 1A:(A2pm->D-ala) (periplasm), EC 2.4.1.-, 2.4.1.129
   Two linked disacharide pentapeptide murein units (uncrosslinked, middle of chain) => D-Alanine + Two disacharide linked murein units, pentapeptide crosslinked tetrapeptide (A2pm->D-ala) (middle of chain)  (periplasm)
   Genes: G_PA14_12060 [HAV28_22390] or G_PA14_57425 [HAV28_20880] or G_PA14_62200 [HAV28_21675] or G_PA14_66670 [HAV28_01615]

4. Murein D,D-carboxypeptidase (murein5px4p) (periplasm), EC 3.4.16.4, 3.4.21.-
   H2O + Two disacharide linked murein units, pentapeptide crosslinked tetrapeptide (A2pm->D-ala) (middle of chain) => D-Alanine + Two disacharide linked murein units, tetrapeptide corsslinked tetrapeptide (A2pm->D-ala) (middle of chain)  (periplasm)
   Genes: G_PA14_12100 [HAV28_22370] or G_PA14_24690 [HAV28_17685]

5. Murein L,D-carboxypeptidase (murein5px4p) (periplasm), EC 3.4.17.13
   H2O + Two disacharide linked murein units, pentapeptide crosslinked tetrapeptide (A2pm->D-ala) (middle of chain) => D-Alanyl-D-alanine + Two disacharide linked murein units, tripeptide crosslinked tetrapeptide (A2pm->D-ala) (middle of chain)  (periplasm)

6. Murein crosslinking transpeptidase 1B:(A2pm->A2pm) (periplasm), EC 2.4.1.-, 2.4.1.129
   Two linked disacharide pentapeptide murein units (uncrosslinked, middle of chain) => D-Alanyl-D-alanine + Two disacharide linked murein units, pentapeptide corsslinked tripeptide (A2pm->A2pm) (middle of chain)  (periplasm)
   Genes: G_PA14_62200 [HAV28_21675] or G_PA14_66670 [HAV28_01615]

7. Murein L,D-carboxypeptidase (murein5px3p) (periplasm), EC 3.4.17.13
   H2O + Two disacharide linked murein units, pentapeptide corsslinked tripeptide (A2pm->A2pm) (middle of chain) => D-Alanyl-D-alanine + Two disacharide linked murein units, tripeptide crosslinked tripeptide (A2pm->A2pm) (middle of chain)  (periplasm)

8. Murein D,D-carboxypeptidase (murein5p5p) (periplasm), EC 3.4.16.4, 3.4.21.-
   H2O + Two linked disacharide pentapeptide murein units (uncrosslinked, middle of chain) => D-Alanine + Two linked disacharide pentapeptide and tetrapeptide murein units (uncrosslinked, middle of chain)  (periplasm)
   Genes: G_PA14_12100 [HAV28_22370] or G_PA14_24690 [HAV28_17685]

9. Murein D,D-carboxypeptidase (murein5p4p) (periplasm), EC 3.4.16.4, 3.4.21.-
   H2O + Two linked disacharide pentapeptide and tetrapeptide murein units (uncrosslinked, middle of chain) => D-Alanine + Two linked disacharide tetrapeptide murein units (uncrosslinked, middle of chain)  (periplasm)
   Genes: G_PA14_12100 [HAV28_22370] or G_PA14_24690 [HAV28_17685]

10. Murein polymerizing transglycosylase 2 (three linked units), EC 2.4.1.-, 2.4.1.129
   Undecaprenyl-diphospho-N-acetylmuramoyl-(N-acetylglucosamine)-L-ala-D-glu-meso-2,6-diaminopimeloyl-D-ala-D-ala [cytosol] + Two linked disacharide pentapeptide murein units (uncrosslinked, middle of chain) [periplasm] => H+ [cytosol] + Undecaprenyl diphosphate [cytosol] + Three linked disacharide pentapeptide murein units (uncrosslinked, middle of chain) [periplasm]
   Genes: (G_PA14_62200 [HAV28_21675] and G_PA14_57360 [HAV28_20855] and G_PA14_60390 [HAV28_03215]) or (G_PA14_66670 [HAV28_01615] and G_PA14_57360 [HAV28_20855] and G_PA14_60390 [HAV28_03215]) or (G_PA14_04950 [HAV28_01500] and G_PA14_57360 [HAV28_20855] and G_PA14_60390 [HAV28_03215])

11. Murein crosslinking transpeptidase 1A:(A2pm->D-ala) (periplasm), EC 2.4.1.-, 2.4.1.129
   Three linked disacharide pentapeptide murein units (uncrosslinked, middle of chain) => 2 D-Alanine + Three disacharide linked murein units (pentapeptide crosslinked tetrapeptide (A2pm->D-ala) tetrapeptide corsslinked tetrapeptide (A2pm->D-ala)) (middle of chain)  (periplasm)
   Genes: G_PA14_57425 [HAV28_20880] or G_PA14_66670 [HAV28_01615] or G_PA14_62200 [HAV28_21675]

12. Murein D,D-carboxypeptidase (murein5px4px4p) (periplasm), EC 3.4.16.4, 3.4.21.-
   H2O + Three disacharide linked murein units (pentapeptide crosslinked tetrapeptide (A2pm->D-ala) tetrapeptide corsslinked tetrapeptide (A2pm->D-ala)) (middle of chain) => D-Alanine + Three disacharide linked murein units (tetrapeptide crosslinked tetrapeptide (A2pm->D-ala) & tetrapeptide corsslinked tetrapeptide (A2pm->D-ala)) (middle of chain)  (periplasm)
   Genes: G_PA14_12100 [HAV28_22370] or G_PA14_24690 [HAV28_17685]

Genes: G_PA14_12060, G_PA14_57425, G_PA14_62200, G_PA14_66670, G_PA14_12100, G_PA14_24690, G_PA14_57360, G_PA14_60390, G_PA14_04950